Degradation of aromatic compounds - Nitrosotalea devaniterrae
KEGG pathway ndv01220
Organism: Nitrosotalea devaniterrae (Prokaryotes > Archaea > Nitrososphaerota > Nitrosotalea)
Projected from a reference pathway through KEGG orthologs, so not all of it need apply to this organism.
Class: Pathway map

[Reactions]
2-Hydroxymuconate <=> gamma-Oxalocrotonate (R03966, EC 5.3.2.6). Catalysed by 4-oxalocrotonate tautomerase: NDEV_1987.
2-Hydroxy-5-methyl-cis,cis-muconate <=> 2-Oxo-5-methyl-cis-muconate (R05389, EC 5.3.2.6). Catalysed by 4-oxalocrotonate tautomerase: NDEV_1987.
trans-Cinnamate => cis-3-(3-Carboxyethenyl)-3,5-cyclohexadiene-1,2-diol. trans-Cinnamate + Oxygen + NADH + H+ <=> cis-3-(3-Carboxyethenyl)-3,5-cyclohexadiene-1,2-diol + NAD+ (R06783, EC 1.14.12.19). Catalysed by 3-phenylpropionate/trans-cinnamate dioxygenase ferredoxin component: NDEV_0450.
2-Hydroxy-6-ketononatrienedioate => 2-Hydroxy-2,4-pentadienoate. 2-Hydroxy-6-ketononatrienedioate + H2O <=> 2-Hydroxy-2,4-pentadienoate + Fumarate (R06789, EC 3.7.1.14). Catalysed by 2-hydroxy-6-oxonona-2,4-dienedioate hydrolase: NDEV_1359.
Succinate + 2-Hydroxy-2,4-pentadienoate => 2-Hydroxy-6-oxonona-2,4-diene-1,9-dioate. 2-Hydroxy-2,4-pentadienoate + Succinate <=> 2-Hydroxy-6-oxonona-2,4-diene-1,9-dioate + H2O (R02603, EC 3.7.1.14). Catalysed by 2-hydroxy-6-oxonona-2,4-dienedioate hydrolase: NDEV_1359.
Phenol => 4-Hydroxybenzoate. 4-Hydroxybenzoate <=> Phenol + CO2 (R01238, EC 4.1.1.61). Catalysed by flavin prenyltransferase: pad (NDEV_1693).
Phenylpropanoate => cis-3-(Carboxy-ethyl)-3,5-cyclo-hexadiene-1,2-diol. Phenylpropanoate + Oxygen + NADH + H+ <=> cis-3-(Carboxy-ethyl)-3,5-cyclo-hexadiene-1,2-diol + NAD+ (R06782, EC 1.14.12.19). Catalysed by 3-phenylpropionate/trans-cinnamate dioxygenase ferredoxin component: NDEV_0450.
1-Hydroxymethylnaphthalene => 1-Naphthaldehyde. 1-Hydroxymethylnaphthalene + NAD+ <=> 1-Naphthaldehyde + NADH + H+ (R06917, EC 1.1.1.1). Catalysed by alcohol dehydrogenase, propanol-preferring: adh (NDEV_0270).
(2-Naphthyl)methanol => 2-Naphthaldehyde. (2-Naphthyl)methanol + NAD+ <=> 2-Naphthaldehyde + NADH + H+ (R06927, EC 1.1.1.1). Catalysed by alcohol dehydrogenase, propanol-preferring: adh.
